Purine metabolism in Limosilactobacillus reuteri
Subsystem of Lactobacillus reuteri strain LTH5448 (Tjmoutinho/Lactobacillus), a genome-scale metabolic model of Limosilactobacillus reuteri. It holds 58 reactions and 48 genes.
The model file names no subsystems; reactions are grouped by the subsystem or pathway that their identifiers have in BiGG, VMH, KEGG or MetaCyc, so a group may be only a fragment of its pathway.

reaction | equation | compartment | EC | gene rule | PMID
ATP phosphohydrolase (protein-secreting) | H2O + ATP → ADP + Phosphate + H+ | cytosol | 3.6.1.15, 3.6.1.3, 3.6.1.5 | 1598__SBML_DOT]SBML_DOT__peg_._547 or 1598__SBML_DOT]SBML_DOT__peg_._833 | -
guanosine-3',5'-bis(diphosphate) 3'-diphosphohydrolase | H2O + Guanosine 3',5'-bis(diphosphate) → PPi + GDP | cytosol | 3.1.7.2 | 1598__SBML_DOT]SBML_DOT__peg_._1873 | -
ATP:AMP phosphotransferase | ATP + AMP + H+ ⇌ 2 ADP | cytosol | 2.7.4.3 | 1598__SBML_DOT]SBML_DOT__peg_._1506 | -
2'-Deoxyguanosine 5'-triphosphate:oxydized-thioredoxin 2'-oxidoreductase | GTP + trdrd → H2O + dGTP + trdox | cytosol | 1.17.4.2 | 1598__SBML_DOT]SBML_DOT__peg_._1783 | -
ATP:dGDP phosphotransferase | ATP + dGDP ⇌ ADP + dGTP | cytosol | 2.7.4.6 | 1598__SBML_DOT]SBML_DOT__peg_._546 | -
2'-Deoxyadenosine 5'-diphosphate:oxidized-thioredoxin 2'-oxidoreductase | ADP + trdrd ⇌ H2O + dADP + trdox | cytosol | 1.17.4.1 | 1598__SBML_DOT]SBML_DOT__peg_._169 and 1598__SBML_DOT]SBML_DOT__peg_._170 and 1598__SBML_DOT]SBML_DOT__peg_._439 | -
ATP:dAMP phosphotransferase | ATP + H+ + dAMP ⇌ ADP + dADP | cytosol | 2.7.4.11, 2.7.4.3 | 1598__SBML_DOT]SBML_DOT__peg_._1506 | -
ATP:dADP phosphotransferase | ATP + dADP ⇌ ADP + dATP | cytosol | 2.7.4.6 | 1598__SBML_DOT]SBML_DOT__peg_._546 | -
5-phosphoribosylamine:diphosphate phospho-alpha-D-ribosyltransferase (glutamate-amidating) | H2O + L-Glutamine + PRPP → PPi + L-Glutamate + H+ + 5-Phosphoribosylamine | cytosol | 2.4.2.14 | 1598__SBML_DOT]SBML_DOT__peg_._106 | -
5-Phospho-D-ribosylamine:glycine ligase (ADP-forming) | ATP + Glycine + 5-Phosphoribosylamine → ADP + Phosphate + H+ + GAR | cytosol | 6.3.4.13 | 1598__SBML_DOT]SBML_DOT__peg_._111 | -
10-Formyltetrahydrofolate:5'-phosphoribosylglycinamide formyltransferase | 10-Formyltetrahydrofolate + GAR ⇌ H+ + Tetrahydrofolate + N-Formyl-GAR | cytosol | 2.1.2.2 | 1598__SBML_DOT]SBML_DOT__peg_._109 or 1598__SBML_DOT]SBML_DOT__peg_._109 | -
10-Formyltetrahydrofolate:5'-phosphoribosyl-5-amino-4-imidazolecarboxamide formyltransferase | 10-Formyltetrahydrofolate + AICAR ⇌ Tetrahydrofolate + FAICAR | cytosol | 2.1.2.3 | 1598__SBML_DOT]SBML_DOT__peg_._110 and 1598__SBML_DOT]SBML_DOT__peg_._110 | -
IMP 1,2-hydrolase (decyclizing) | H2O + IMP ⇌ FAICAR | cytosol | 2.1.2.3, 3.5.4.10 | 1598__SBML_DOT]SBML_DOT__peg_._110 and 1598__SBML_DOT]SBML_DOT__peg_._110 | -
5'-Phosphoribosylformylglycinamide:L-glutamine amido-ligase (ADP-forming) | H2O + ATP + L-Glutamine + N-Formyl-GAR → ADP + Phosphate + L-Glutamate + H+ + 5'-Phosphoribosylformylglycinamidine | cytosol | 6.3.5.3 | 1598__SBML_DOT]SBML_DOT__peg_._103 and 1598__SBML_DOT]SBML_DOT__peg_._104 and 1598__SBML_DOT]SBML_DOT__peg_._105 | -
2-(Formamido)-N1-(5-phosphoribosyl)acetamidine cyclo-ligase (ADP-forming) | ATP + 5'-Phosphoribosylformylglycinamidine ⇌ ADP + Phosphate + H+ + AIR | cytosol | 6.3.3.1 | (1598__SBML_DOT]SBML_DOT__peg_._107 or 1598__SBML_DOT]SBML_DOT__peg_._108) or (1598__SBML_DOT]SBML_DOT__peg_._107 or 1598__SBML_DOT]SBML_DOT__peg_._108) | -
ATP:GDP phosphotransferase | ATP + GDP ⇌ ADP + GTP | cytosol | 2.7.4.6 | 1598__SBML_DOT]SBML_DOT__peg_._546 | -
Adenosine 5'-monophosphate phosphohydrolase | H2O + AMP → Phosphate + Adenosine | cytosol | 3.1.3.5 | 1598__SBML_DOT]SBML_DOT__peg_._1047 | -
Adenosine ribohydrolase | H2O + Adenosine ⇌ D-Ribose + Adenine | cytosol | 3.2.2.1, 3.2.2.7, 3.2.2.8 | 1598__SBML_DOT]SBML_DOT__peg_._483 | -
Xanthosine ribohydrolase | H2O + Xanthosine ⇌ D-Ribose + XAN | cytosol | 3.2.2.1, 3.2.2.8 | 1598__SBML_DOT]SBML_DOT__peg_._483 | -
Inosine ribohydrolase | H2O + Inosine ⇌ D-Ribose + HYXN | cytosol | 3.2.2.1, 3.2.2.2, 3.2.2.8 | 1598__SBML_DOT]SBML_DOT__peg_._483 | -
Guanosine ribohydrolase | H2O + Guanosine ⇌ D-Ribose + Guanine | cytosol | 3.2.2.1, 3.2.2.8 | 1598__SBML_DOT]SBML_DOT__peg_._483 | -
guanosine:phosphate alpha-D-ribosyltransferase | Phosphate + Guanosine ⇌ Guanine + Ribose 1-phosphate | cytosol | 2.4.2.1, 2.4.2.15 | 1598__SBML_DOT]SBML_DOT__peg_._1740 | -
GMP:diphosphate 5-phospho-alpha-D-ribosyltransferase | PRPP + Guanine → PPi + H+ + GMP | cytosol | 2.4.2.22, 2.4.2.7, 2.4.2.8 | 1598__SBML_DOT]SBML_DOT__peg_._79 or 1598__SBML_DOT]SBML_DOT__peg_._920 | -
inosine-5'-phosphate:NADP+ oxidoreductase (aminating) | NADPH + 2 H+ + GMP → NADP + NH3 + IMP | cytosol | 1.6.6.8, 1.7.1.7 | 1598__SBML_DOT]SBML_DOT__peg_._1228 | -
IMP:L-aspartate ligase (GDP-forming) | GTP + L-Aspartate + IMP → Phosphate + GDP + 2 H+ + Adenylosuccinate | cytosol | 6.3.4.4 | 1598__SBML_DOT]SBML_DOT__peg_._1227 | -
N6-(1,2-dicarboxyethyl)AMP AMP-lyase (fumarate-forming) | Adenylosuccinate ⇌ AMP + Fumarate | cytosol | 4.3.2.2 | 1598__SBML_DOT]SBML_DOT__peg_._101 or 1598__SBML_DOT]SBML_DOT__peg_._101 | -
1-(5'-Phosphoribosyl)-5-amino-4-(N-succinocarboxamide)-imidazole AMP-lyase | SAICAR ⇌ H+ + Fumarate + AICAR | cytosol | 4.3.2.2 | 1598__SBML_DOT]SBML_DOT__peg_._101 or 1598__SBML_DOT]SBML_DOT__peg_._101 | -
Inosine 5'-monophosphate phosphohydrolase | H2O + IMP → Phosphate + Inosine | cytosol | 3.1.3.5, 3.1.3.99 | 1598__SBML_DOT]SBML_DOT__peg_._1047 | -
inosine:phosphate alpha-D-ribosyltransferase | Phosphate + Inosine ⇌ HYXN + Ribose 1-phosphate | cytosol | 2.4.2.1, 2.4.2.15 | 1598__SBML_DOT]SBML_DOT__peg_._1740 | -
IMP:diphosphate phospho-D-ribosyltransferase | PRPP + HYXN → PPi + H+ + IMP | cytosol | 2.4.2.8 | 1598__SBML_DOT]SBML_DOT__peg_._79 or 1598__SBML_DOT]SBML_DOT__peg_._920 | -
IMP:NAD+ oxidoreductase | H2O + NAD + IMP ⇌ NADH + H+ + XMP | cytosol | 1.1.1.205 | 1598__SBML_DOT]SBML_DOT__peg_._1738 or 1598__SBML_DOT]SBML_DOT__peg_._891 | -
Xanthosine 5'-phosphate phosphohydrolase | H2O + XMP → Phosphate + Xanthosine | cytosol | 3.1.3.5 | 1598__SBML_DOT]SBML_DOT__peg_._1047 | -
Xanthosine:orthophosphate ribosyltransferase | Phosphate + Xanthosine ⇌ XAN + Ribose 1-phosphate | cytosol | 2.4.2.-, 2.4.2.1 | 1598__SBML_DOT]SBML_DOT__peg_._1740 | -
XMP:pyrophosphate phosphoribosyltransferase | PRPP + XAN → PPi + H+ + XMP | cytosol | 2.4.2.22, 2.4.2.8 | (1598__SBML_DOT]SBML_DOT__peg_._79 or 1598__SBML_DOT]SBML_DOT__peg_._920) or 1598__SBML_DOT]SBML_DOT__peg_._1491 | -
Adenosine:phosphate alpha-D-ribosyltransferase | Phosphate + Adenosine ⇌ Adenine + Ribose 1-phosphate | cytosol | 2.4.2.1 | 1598__SBML_DOT]SBML_DOT__peg_._1740 | -
AMP:diphosphate phospho-D-ribosyltransferase | PRPP + Adenine → PPi + AMP + H+ | cytosol | 2.4.2.7, 2.4.2.8 | 1598__SBML_DOT]SBML_DOT__peg_._1936 | -
Deoxyadenosine:orthophosphate ribosyltransferase | Phosphate + Deoxyadenosine ⇌ Adenine + deoxyribose-1-phosphate | cytosol | 2.4.2.1 | 1598__SBML_DOT]SBML_DOT__peg_._1740 | -
Deoxyguanosine:orthophosphate ribosyltransferase | Phosphate + Deoxyguanosine ⇌ Guanine + deoxyribose-1-phosphate | cytosol | 2.4.2.1, 2.4.2.4 | 1598__SBML_DOT]SBML_DOT__peg_._1740 | -
Deoxyinosine:orthophosphate ribosyltransferase | Phosphate + Deoxyinosine ⇌ HYXN + deoxyribose-1-phosphate | cytosol | 2.4.2.1, 2.4.2.4 | 1598__SBML_DOT]SBML_DOT__peg_._1740 | -
urate-3-ribonucleoside:phosphate D-ribosyltransferase | Phosphate + Urate-3-ribonucleoside ⇌ Urate + Ribose 1-phosphate | cytosol | 2.4.2.16 | 1598__SBML_DOT]SBML_DOT__peg_._1741 | -
Guanosine 5'-monophosphate phosphohydrolase | H2O + GMP → Phosphate + Guanosine | cytosol | 3.1.3.5 | 1598__SBML_DOT]SBML_DOT__peg_._1047 | -
ATP:GMP phosphotransferase | ATP + H+ + GMP ⇌ ADP + GDP | cytosol | 2.7.4.8 | (1598__SBML_DOT]SBML_DOT__peg_._1130 or 1598__SBML_DOT]SBML_DOT__peg_._1264) or (1598__SBML_DOT]SBML_DOT__peg_._1130 or 1598__SBML_DOT]SBML_DOT__peg_._1264) | -
ATP:adenosine 5'-phosphotransferase | ATP + Adenosine ⇌ ADP + AMP + H+ | cytosol | 2.7.1.20, 2.7.1.74 | 1598__SBML_DOT]SBML_DOT__peg_._1342 | -
1-(5-Phosphoribosyl)-5-amino-4-carboxyimidazole:L-aspartate ligase (ADP-forming) | ATP + L-Aspartate + 5'-Phosphoribosyl-4-carboxy-5-aminoimidazole → ADP + Phosphate + H+ + SAICAR | cytosol | 6.3.2.6 | 1598__SBML_DOT]SBML_DOT__peg_._102 or (1598__SBML_DOT]SBML_DOT__peg_._107 or 1598__SBML_DOT]SBML_DOT__peg_._108) | -
ATP:IDP phosphotransferase | ATP + IDP ⇌ ADP + ITP | cytosol | 2.7.4.6 | 1598__SBML_DOT]SBML_DOT__peg_._546 | -
ADPribose ribophosphohydrolase | H2O + ADPribose → AMP + 2 H+ + ribose-5-phosphate | cytosol | 3.6.1.-, 3.6.1.13, 3.6.1.21 | 1598__SBML_DOT]SBML_DOT__peg_._1812 or 1598__SBML_DOT]SBML_DOT__peg_._785 | -
ATP:GTP 3'-diphosphotransferase | ATP + GTP ⇌ AMP + 2 H+ + Guanosine 5'-triphosphate,3'-diphosphate | cytosol | 2.7.6.5 | 1598__SBML_DOT]SBML_DOT__peg_._1873 or (1598__SBML_DOT]SBML_DOT__peg_._688 or 1598__SBML_DOT]SBML_DOT__peg_._87) | -
Urea amidohydrolase | H2O + 2 H+ + Urea → CO2 + 2 NH3 | cytosol | 3.5.1.5 | (1598__SBML_DOT]SBML_DOT__peg_._740 and 1598__SBML_DOT]SBML_DOT__peg_._741 and 1598__SBML_DOT]SBML_DOT__peg_._742) or (1598__SBML_DOT]SBML_DOT__peg_._737 and 1598__SBML_DOT]SBML_DOT__peg_._738) | -
2'-Deoxyguanosine 5'-diphosphate:oxidized-thioredoxin 2'-oxidoreductase | GDP + trdrd → H2O + dGDP + trdox | cytosol | 1.17.4.1 | 1598__SBML_DOT]SBML_DOT__peg_._169 and 1598__SBML_DOT]SBML_DOT__peg_._170 and 1598__SBML_DOT]SBML_DOT__peg_._439 | -
ATP:(d)GMP phosphotransferase | ATP + H+ + dGMP ⇌ ADP + dGDP | cytosol | 2.7.4.12, 2.7.4.8 | (1598__SBML_DOT]SBML_DOT__peg_._1130 or 1598__SBML_DOT]SBML_DOT__peg_._1264) or (1598__SBML_DOT]SBML_DOT__peg_._1130 or 1598__SBML_DOT]SBML_DOT__peg_._1264) | -
ATP:carbamate phosphotransferase | ATP + CO2 + NH3 ⇌ ADP + 2 H+ + Carbamoylphosphate | cytosol | 2.7.2.2 | 1598__SBML_DOT]SBML_DOT__peg_._280 | -
5-Hydroxyisourate amidohydrolase | H2O + 5-Hydroxyisourate → H+ + 5-Hydroxy-2-oxo-4-ureido-2,5-dihydro-1H-imidazole-5-carboxylate | cytosol | 3.5.2.17 | 1598__SBML_DOT]SBML_DOT__peg_._883 | -
rxn04457 | 5-Hydroxy-2-oxo-4-ureido-2,5-dihydro-1H-imidazole-5-carboxylate → CO2 + (R)-Allantoin | cytosol | - | - | -
2'-Deoxyadenosine 5'-triphosphate:oxydized-thioredoxin 2'-oxidoreductase | ATP + trdrd → H2O + dATP + trdox | cytosol | 1.17.4.2 | 1598__SBML_DOT]SBML_DOT__peg_._1783 | -
2'-Deoxyguanosine 5'-monophosphate phosphohydrolase | H2O + dGMP → Phosphate + Deoxyguanosine | cytosol | 3.1.3.5 | 1598__SBML_DOT]SBML_DOT__peg_._1047 | -
ATP:deoxyguanosine 5'-phosphotransferase | ATP + Deoxyguanosine ⇌ ADP + H+ + dGMP | cytosol | 2.7.1.113 | ((1598__SBML_DOT]SBML_DOT__peg_._1385 or 1598__SBML_DOT]SBML_DOT__peg_._1542) and (1598__SBML_DOT]SBML_DOT__peg_._1385 or 1598__SBML_DOT]SBML_DOT__peg_._1542)) or (1598__SBML_DOT]SBML_DOT__peg_._1385 or 1598__SBML_DOT]SBML_DOT__peg_._1542) | -
ATP:deoxyadenosine 5'-phosphotransferase | ATP + Deoxyadenosine ⇌ ADP + H+ + dAMP | cytosol | 2.7.1.76 | (1598__SBML_DOT]SBML_DOT__peg_._1385 or 1598__SBML_DOT]SBML_DOT__peg_._1542) and (1598__SBML_DOT]SBML_DOT__peg_._1385 or 1598__SBML_DOT]SBML_DOT__peg_._1542) | -
2'-Deoxyadenosine 5'-monophosphate phosphohydrolase | H2O + dAMP → Phosphate + Deoxyadenosine | cytosol | 3.1.3.5 | 1598__SBML_DOT]SBML_DOT__peg_._1047 | -